Path2Models BMID000000140297: Selenocompound metabolism
Organism: Oligotropha carboxidovorans (strain ATCC 49405 / DSM 1227 / OM5)
11 reactions and 17 genes.
The model assigns no subsystems; reactions are grouped by the KEGG pathway of their KEGG reaction, so a group may be only a fragment of its pathway. Arrows are two-way because the pipeline did not curate directions.

reaction | equation | compartment | EC | gene rule | PMID
MNXR15372_i: Hydrogen selenide:NADP+ oxidoreductase | 2 H(+) + 3 H2O + 3 NADP(+) + hydrogen selenide <-> 5 H(+) + selenous acid + 3 NADPH | intracellular | 1.8.1.2, 1.8.1.9 | OCAR_5125 or OCAR_5358 | -
MNXR61124_i: R09367 | H(+) + selenous acid + 4 glutathione <-> glutathione disulfide(2-) + 3 H2O + selenodiglutathione(2-) | intracellular | - | - | -
MNXR4805_i: ATP:selenide, water phosphotransferase | H2O + ATP + hydrogen selenide <-> H(+) + selenophosphate + AMP + phosphate | intracellular | 2.7.9.3 | OCAR_5168 or MetaCyc_GJPZ_2800_MONOMER | -
MNXR55909_i: selenophosphate:L-seryl-tRNASec selenium transferase | H(+) + phosphate + L-selenocysteinyl-tRNA(Sec) <-> selenophosphate + L-seryl-tRNA(Sec) | intracellular | 2.9.1.1 | OCAR_5163 or MetaCyc_GJPZ_2805_MONOMER | -
MNXR57189_i: L-selenocysteine selenide-lyase (L-alanine-forming) | H(+) + L-alanine zwitterion + an oxidized electron acceptor + hydrogen selenide <-> AH2 + L-selenocysteine zwitterion | intracellular | 4.4.1.16 | OCAR_6002 | -
MNXR55908_i: ATP:selenate adenylyltransferase | 2 H(+) + selenic acid + ATP <-> 2 H(+) + diphosphate(3-) + adenosine 5'-phosphoselenate | intracellular | 2.7.7.4 | OCAR_7390 or OCAR_7391 or MetaCyc_GJPZ_730_MONOMER or MetaCyc_GJPZ_731_MONOMER | -
MNXR59708_i: Selenomethionine:tRNAMet ligase (AMP-forming) | diphosphate(3-) + AMP + Sem-tRNA(Met) <-> L-selenomethionine + ATP + tRNA(Met) | intracellular | 6.1.1.10 | OCAR_6125 | -
MNXR61122_i: 5-methyltetrahydropteroyltri-L-glutamate:L-selenohomocysteine Se-methyltransferase | 5 H(+) + L-selenomethionine + tetrahydropteroyltri-L-glutamate(4-) <-> 5 H(+) + selenohomocysteine + 5-methyltetrahydropteroyltri-L-glutamate(4-) | intracellular | 2.1.1.13, 2.1.1.14 | OCAR_6751 or OCAR_7439 or MetaCyc_GJPZ_1323_MONOMER | -
MNXR15847_i: Selenocystathionine L-homocysteine-lyase (deaminating) | 2 H(+) + NH4(+) + pyruvate + selenohomocysteine <-> 2 H(+) + L-selenocystathionine + H2O | intracellular | 4.4.1.8 | OCAR_6055 or MetaCyc_GJPZ_1971_MONOMER | -
MNXR61123_i: Se-methyl-L-selenocysteine methaneselenol-lyase (deaminating; pyruvate-forming) | H2O + Se-methyl-L-selenocysteine zwitterion <-> NH4(+) + pyruvate + methylselenol | intracellular | 4.4.1.16 | OCAR_6002 | -
MNXR61128_i: methaneselenol:NADP+ oxidoreductase | 2 H2O + 2 NADP(+) + methylselenol <-> 2 H(+) + Methylselenic acid + 2 NADPH | intracellular | 1.8.1.9 | OCAR_5125 or OCAR_5358 | -

Genes: OCAR_5125, OCAR_5358, OCAR_5168, MetaCyc_GJPZ_2800_MONOMER, OCAR_6125, OCAR_6002, OCAR_7390, OCAR_7391, MetaCyc_GJPZ_730_MONOMER, MetaCyc_GJPZ_731_MONOMER, OCAR_5163, MetaCyc_GJPZ_2805_MONOMER, OCAR_6055, MetaCyc_GJPZ_1971_MONOMER, OCAR_6751, OCAR_7439, MetaCyc_GJPZ_1323_MONOMER